Reactions with no subsystem in an organism or community that the file does not name
Subsystem of 1391_or_mb1_mdr_rdr_dp_mb2_lib_bz_fix (JorgeAEP/JorgeEspejel_MasterThesis), a genome-scale metabolic model of an organism or community that the file does not name. It holds 18 reactions and 11 genes.

reaction | equation | compartment | EC | gene rule | PMID
ACONTa_1: Aconitase I | Citrate ⇌ Cis-Aconitate + H2O | cytosol | - | OHNHND_02041 | -
ACONTb_1: Aconitase II | Cis-Aconitate + H2O ⇌ Isocitrate | cytosol | - | OHNHND_02041 | -
ADSELR: Phosphoadenylyl selenate reductase  thioredoxin | 3'-Phosphoadenylylselenate + Reduced thioredoxin → 2 H+ + Adenosine 3',5'-bisphosphate + Selenite + Oxidized thioredoxin | cytosol | - | OHNHND_01364 or OHNHND_01673 or OHNHND_02881 | -
ALCDpp: Alcohol dehydrogenase  forward rxn  ethanol   acetaldehyde | Ethanol + Pyrroloquinoline-quinone → Acetaldehyde + Reduced pyrroloquinoline-quinone | periplasm | - | - | -
ANSN: Anthranilate synthase (NH3) | Chorismate + Ammonia → Anthranilate + H2O + Pyruvate | cytosol | - | OHNHND_04697 | -
DHMPTRx: Dihydromonapterin reductase | Dihydromonapterin + H+ + NADH → NAD+ + Tetrahydromonapterin | cytosol | - | OHNHND_04231 | -
GLNS_1: Glutamine synthetase | ATP + L-Glutamate + Ammonia → ADP + L-Glutamine + Phosphate | cytosol | - | OHNHND_02381 | -
Growth: Biomass reaction | 0.000223 10-Formyltetrahydrofolate [cytosol] + 0.513689 L-Alanine [cytosol] + 0.000223 S-Adenosyl-L-methionine [cytosol] + 0.295792 L-Arginine [cytosol] + 0.241055 L-Asparagine [cytosol] + 0.241055 L-Aspartate [cytosol] + 54.1248 ATP [cytosol] + 0.005205 Calcium [cytosol] + 0.005205 Chloride [cytosol] + 0.000576 CoA [cytosol] + 0.0001 Co2+ [cytosol] + 0.133508 CTP [cytosol] + 0.000709 Copper [cytosol] + 0.09158 L-Cysteine [cytosol] + 0.026166 DATP [cytosol] + 0.027017 DCTP [cytosol] + 0.027017 DGTP [cytosol] + 0.026166 DTTP [cytosol] + 0.000223 FAD [cytosol] + 0.006715 Fe2+ [cytosol] + 0.007808 Iron (Fe3+) [cytosol] + 0.26316 L-Glutamine [cytosol] + 0.26316 L-Glutamate [cytosol] + 0.612638 Glycine [cytosol] + 0.215096 GTP [cytosol] + 48.6015 H2O [cytosol] + 0.094738 L-Histidine [cytosol] + 0.290529 L-Isoleucine [cytosol] + 0.195193 Potassium [cytosol] + 0.019456 KDO(2)-lipid IV(A) [periplasm] + 0.450531 L-Leucine [cytosol] + 0.343161 L-Lysine [cytosol] + 0.153686 L-Methionine [cytosol] + 0.008675 Magnesium [cytosol] + 0.000223 5,10-Methylenetetrahydrofolate [cytosol] + 0.000691 Manganese [cytosol] + 0.0001 Menaquinol 8 [cytosol] + 0.013894 Two disacharide linked murein units, pentapeptide crosslinked tetrapeptide (A2pm->D-ala) (middle of chain) [periplasm] + 0.001831 NAD+ [cytosol] + 0.000447 NADP+ [cytosol] + 0.017868 Phosphatidylethanolamine (dihexadecanoyl, n-C16:0) [cytosol] + 0.045946 Phosphatidylethanolamine (dihexadecanoyl, n-C16:0) [periplasm] + 0.054154 Phosphatidylethanolamine (dihexadec-9enoyl, n-C16:1) [cytosol] + 0.02106 Phosphatidylethanolamine (dihexadec-9enoyl, n-C16:1) [periplasm] + 0.185265 L-Phenylalanine [cytosol] + 0.000223 Protoheme [cytosol] + 0.221055 L-Proline [cytosol] + 0.000223 Pyridoxal 5'-phosphate [cytosol] + 0.000223 Riboflavin [cytosol] + 0.215792 L-Serine [cytosol] + 0.000223 Siroheme [cytosol] + 0.004338 Sulfate [cytosol] + 0.000223 5,6,7,8-Tetrahydrofolate [cytosol] + 0.000223 Thiamine diphosphate [cytosol] + 0.253687 L-Threonine [cytosol] + 0.056843 L-Tryptophan [cytosol] + 0.137896 L-Tyrosine [cytosol] + 0.144104 UTP [cytosol] + 0.423162 L-Valine [cytosol] + 0.000341 Zinc [cytosol] → 53.95 ADP [cytosol] + 53.95 H+ [cytosol] + 53.9457 Phosphate [cytosol] + 0.773903 Diphosphate [cytosol] | several | - | - | -
GRXR: Glutaredoxin reductase | Glutaredoxin (oxidized) + 2 Reduced glutathione → Glutaredoxin (reduced) + Oxidized glutathione | cytosol | 1.8.4.2 | - | -
HPHACA: 2--hydroxyphenylacetate hydroxylase | 2-Hydroxyphenylacetate + H+ + NADH + O2 → H2O + Homogentisate + NAD+ | cytosol | - | - | -
MECDPDH3_syn: 2C-methyl-D-erythritol 2,4 cyclodiphosphate dehydratase (FRDX) | 2-C-methyl-D-erythritol 2,4-cyclodiphosphate + Reduced ferredoxin + H+ ⇌ Oxidized ferredoxin + 1-hydroxy-2-methyl-2-(E)-butenyl 4-diphosphate + H2O | cytosol | - | - | -
NPHSa: Naphthoate synthase a | H+ + O-Succinylbenzoyl-CoA → 1,4-Dihydroxy-2-naphthoyl-CoA + H2O | cytosol | - | OHNHND_03473 | -
NPHSb: Naphthoate synthase b | 1,4-Dihydroxy-2-naphthoyl-CoA + H2O → CoA + 1,4-Dihydroxy-2-naphthoate + H+ | cytosol | - | - | -
PDX5PSa: Pyrodoxine-5-phosphate synthase a | NAD+ + O-Phospho-4-hydroxy-L-threonine → 2-Amino-3-oxo-4-phosphonooxybutyrate + H+ + NADH | cytosol | - | OHNHND_00697 | -
PDX5PSb: Pyrodoxine-5-phosphate synthase b | 2-Amino-3-oxo-4-phosphonooxybutyrate + H+ → 3-Amino-2-oxopropyl phosphate + CO2 | cytosol | - | - | -
PDX5PSc: Pyrodoxine-5-phosphate synthase c | 3-Amino-2-oxopropyl phosphate + 1-deoxy-D-xylulose 5-phosphate ⇌ 2 H2O + H+ + Pyridoxine 5'-phosphate + Phosphate | cytosol | - | OHNHND_01750 | -
TRPS3_1: Tryptophan synthase | C'-(3-Indolyl)-glycerol 3-phosphate → Glyceraldehyde 3-phosphate + Indole | cytosol | - | OHNHND_04702 | -
TRPS2_1: Tryptophan synthase | Indole + L-Serine ⇌ H2O + L-Tryptophan | cytosol | - | OHNHND_04702 | -

Genes: OHNHND_02041, OHNHND_01364, OHNHND_01673, OHNHND_02881, OHNHND_04697, OHNHND_04231, OHNHND_02381, OHNHND_03473, OHNHND_00697, OHNHND_01750, OHNHND_04702